One subsystem of halo_metacycmodel_60 (Halo-GEM), a genome-scale metabolic model of an organism that the file does not name: 5 reactions and 8 genes.

- ethanolamine => acetaldehyde + ammonium in the system. ethanolamine ammonia-lyase (EC 4.3.1.7), encoded by g2556 or g2557.
- ethanol + NAD+ <=> acetaldehyde + NADH + H+ in the system. alcohol dehydrogenase;ethanol dehydrogenase;NAD-dependent alcohol dehydrogenase;ethanol:NAD+ oxidoreductase (EC 1.1.1.1), encoded by g0863 or g1067.
- acetaldehyde + CoA + NAD+ <=> acetyl-CoA + NADH + H+ in the system. acetaldehyde dehydrogenase (acylating);acetaldehyde dehydrogenase (acetylating);acylating aldehyde dehydrogenase (EC 1.2.1.10), encoded by g2371.
- acetyl-CoA + phosphate <=> acetyl phosphate + CoA in the system. phosphate acetyltransferase;phosphotransacetylase (EC 2.3.1.8), encoded by g2904.
- acetate + ATP <=> acetyl phosphate + ADP in the system. acetate kinase (EC 2.7.2.1), encoded by g0103 or g2905.

Subsystem: ethanolamine utilization